De Novo Triacylglycerol Biosynthesis TG(16:0/20:4(8Z,11Z,14Z,17Z)/18:0) (PW134589)

Organism: Mus musculus
Category: Metabolic
Propagated by homology from PW019021

Summary:
A triglyceride (TG, triacylglycerol, TAG, or triacylglyceride) is an ester derived from glycerol and three fatty acids. Triglycerides are the main constituents of body fat in humans and other animals, as well as vegetable fat. They are also present in the blood to enable the bidirectional transference of adipose fat and blood glucose from the liver, and are a major component of human skin oils. (Wikipedia) De novo biosynthesis of triglycerides is also known as the phosphatidic acid pathway, and it is mainly associated with the liver and adipose tissue. All membrane-localized enzymes are coloured dark green in the image. First, dihydroxyacetone phosphate (or glycerone phosphate) from glycolysis is used by the cytosolic enzyme glycerol-3-phosphate dehydrogenase [NAD(+)] to synthesize sn-glycerol 3-phosphate. Second, the mitochondrial outer membrane enzyme glycerol-3-phosphate acyltransferase esterifies an acyl-group to the sn-1 position of sn-glycerol 3-phosphate to form 1-acyl-sn-glycerol 3-phosphate (lysophosphatidic acid or LPA). The next three steps are localized to the endoplasmic reticulum membrane. The enzyme 1-acyl-sn-glycerol-3-phosphate acyltransferase converts LPA into phosphatidic acid (1,2-diacyl-sn-glycerol 3-phosphate) by esterifying an acyl-group to the sn-2 position of the glycerol backbone. Next, magnesium-dependent phosphatidate phosphatase catalyzes the conversion of phosphatidic acid into diacylglycerol. Last, the enzyme diacylglycerol O-acyltransferase synthesizes triacylglycerol from diacylglycerol and a fatty acyl-CoA.

Proteins:
Glycerol-3-phosphate dehydrogenase [NAD(+)], cytoplasmic (Gpd1, P13707)

Metabolites:
Coenzyme A; DG(16:0/20:4(8Z,11Z,14Z,17Z)/0:0); Dihydroxyacetone phosphate; Eicosatetraenoyl-CoA; Glycerol 3-phosphate; Hydrogen Ion; LysoPA(16:0/0:0); NAD; NADH; PA(16:0/20:4(8Z,11Z,14Z,17Z)); Phosphate; Stearoyl-CoA; TG(16:0/20:4(8Z,11Z,14Z,17Z)/18:0); Water

Reactions among these elements:
1. Dihydroxyacetone phosphate + NADH => Glycerol 3-phosphate + NAD; enzyme: Glycerol-3-phosphate dehydrogenase [NAD(+)], cytoplasmic (Gpd1)
2. LysoPA(16:0/0:0) + Eicosatetraenoyl-CoA => Coenzyme A + PA(16:0/20:4(8Z,11Z,14Z,17Z)); enzyme: 1-Acyl-sn-glycerol-3-phosphate acyltransferase (Agpat2)
3. PA(16:0/20:4(8Z,11Z,14Z,17Z)) + Water => DG(16:0/20:4(8Z,11Z,14Z,17Z)/0:0) + Phosphate; enzyme: Phosphatidate phosphatase (Lpin1)
4. DG(16:0/20:4(8Z,11Z,14Z,17Z)/0:0) + Stearoyl-CoA => TG(16:0/20:4(8Z,11Z,14Z,17Z)/18:0) + Coenzyme A; enzyme: Diacylglycerol O-acyltransferase